Pathway: Toluene degradation - Rhodococcus sp. WB1
KEGG pathway rhow00623
Organism: Rhodococcus sp. WB1 (Prokaryotes > Bacteria > Actinomycetota > Rhodococcus)
Projected from a reference pathway through KEGG orthologs, so not all of it need apply to this organism.
Class: Metabolism > Xenobiotics biodegradation and metabolism

## Toluene degradation, toluene => benzoate (module M00538, partly present)
1) Toluene => Benzyl alcohol. Reaction R02550. No gene is listed for this step.
2) Benzyl alcohol => Benzaldehyde. Benzyl alcohol + NAD+ <=> Benzaldehyde + NADH + H+ (R01763, EC 1.1.1.90). Catalysed by aryl-alcohol dehydrogenase: A4U64_22180.
3) Benzaldehyde => Benzoate. Benzaldehyde + NAD+ + H2O <=> Benzoate + NADH + H+ (R01419, EC 1.2.1.28). Catalysed by benzaldehyde dehydrogenase (NAD): A4U64_15655.

## Further reactions
- 3-Hydroxybenzaldehyde => 3-Hydroxybenzoate. 3-Hydroxybenzaldehyde + NAD+ + H2O <=> 3-Hydroxybenzoate + NADH + H+ (R07667, EC 1.2.1.28). Catalysed by benzaldehyde dehydrogenase (NAD): A4U64_15655.
- 4-Hydroxybenzaldehyde => 4-Hydroxybenzoate. 4-Hydroxybenzaldehyde + NAD+ + H2O <=> 4-Hydroxybenzoate + NADH + H+ (R01293, EC 1.2.1.28). Catalysed by benzaldehyde dehydrogenase (NAD): A4U64_15655.
- 4-Methylcatechol => 3-Methyl-cis,cis-hexadienedioate. 4-Methylcatechol + Oxygen <=> 3-Methyl-cis,cis-hexadienedioate (R05299, EC 1.13.11.1). Catalysed by catechol 1,2-dioxygenase: A4U64_00175, A4U64_04535.
- 3-Methyl-cis,cis-hexadienedioate => 4-Methylmuconolactone. 4-Methylmuconolactone <=> 3-Methyl-cis,cis-hexadienedioate (R05300, EC 5.5.1.1). Catalysed by muconate cycloisomerase: A4U64_00180.
- 3-Methyl-cis,cis-hexadienedioate <=> 3-Methylmuconolactone (R09229, EC 5.5.1.1). Catalysed by muconate cycloisomerase: A4U64_00180.
- 3-Chloro-2-methyldienelactone => 3-Chloro-2-methylmaleylacetate. 3-Chloro-2-methyldienelactone + H2O <=> 3-Chloro-2-methylmaleylacetate (R09220, EC 3.1.1.45). Catalysed by carboxymethylenebutenolidase: A4U64_14170.
- 2-Chloro-5-methyl-cis-dienelactone => 2-Chloro-5-methylmaleylacetate. 2-Chloro-5-methyl-cis-dienelactone + H2O <=> 2-Chloro-5-methylmaleylacetate (R09222, EC 3.1.1.45). Catalysed by carboxymethylenebutenolidase: A4U64_14170.
- 2-Chloro-5-methylmaleylacetate => 5-Methylmaleylacetate. 2-Chloro-5-methylmaleylacetate + NADH + H+ <=> 5-Methylmaleylacetate + NAD+ + Hydrochloric acid (R09223, EC 1.3.1.32). Catalysed by maleylacetate reductase: A4U64_15290, A4U64_17425.
- 5-Methylmaleylacetate => 2-Methyl-3-oxoadipate. 5-Methylmaleylacetate + NADH + H+ <=> 2-Methyl-3-oxoadipate + NAD+ (R09224, EC 1.3.1.32). Catalysed by maleylacetate reductase: A4U64_15290, A4U64_17425.
